Cardiolipin Biosynthesis CL(a-13:0/i-12:0/i-22:0/a-21:0) (SMP0045548, PW046454)

Organism: Homo sapiens
Category: Disease

Summary:
Cardiolipin (CL) is an important component of the inner mitochondrial membrane where it constitutes about 20% of the total lipid composition. It is essential for the optimal function of numerous enzymes that are involved in mitochondrial energy metabolism. (Wikipedia) Cardiolipin biosynthesis occurs mainly in the mitochondria, but there also exists an alternative synthesis route for CDP-diacylglycerol that takes place in the endoplasmic reticulum. This second route may supplement this pathway. All membrane-localized enzymes are coloured dark green in the image. First, dihydroxyacetone phosphate (or glycerone phosphate) from glycolysis is used by the cytosolic enzyme glycerol-3-phosphate dehydrogenase [NAD(+)] to synthesize sn-glycerol 3-phosphate. Second, the mitochondrial outer membrane enzyme glycerol-3-phosphate acyltransferase esterifies an acyl-group to the sn-1 position of sn-glycerol 3-phosphate to form 1-acyl-sn-glycerol 3-phosphate (lysophosphatidic acid or LPA). Third, the enzyme 1-acyl-sn-glycerol-3-phosphate acyltransferase converts LPA into phosphatidic acid (PA or 1,2-diacyl-sn-glycerol 3-phosphate) by esterifying an acyl-group to the sn-2 position of the glycerol backbone. PA is then transferred to the inner mitochondrial membrane to continue cardiolipin synthesis. Fourth, magnesium-dependent phosphatidate cytidylyltransferase catalyzes the conversion of PA into CDP-diacylglycerol. Fifth, CDP-diacylglycerol--glycerol-3-phosphate 3-phosphatidyltransferase synthesizes phosphatidylglycerophosphate (PGP). Sixth, phosphatidylglycerophosphatase and protein-tyrosine phosphatase dephosphorylates PGP to form phosphatidylglycerol (PG). Last, cardiolipin synthase catalyzes the synthesis of cardiolipin by transferring a phosphatidyl group from a second CDP-diacylglycerol to PG. It requires a divalent metal cation cofactor. Newly synthesized cardiolipins undergo remodeling, a process carried out by the enzyme tafazzin. A mutated tafazzin gene disrupts this post-synthetic remodeling and causes Barth syndrome (BTHS), an X-linked human disease (PMID: 16973164). BTHS patients seem to lack acyl specificity and consequently, many potential cardiolipin species can exist (PMID: 16226238).

Reactions:
1. NADH + Dihydroxyacetone phosphate + Hydrogen Ion => NAD + Glycerol 3-phosphate; catalyst: Glycerol-3-phosphate dehydrogenase [NAD(+)], cytoplasmic (GPD1)
2. Anteisotridecanoyl-CoA + Glycerol 3-phosphate => Coenzyme A + LPA(a-13:0/0:0); catalyst: Glycerol-3-phosphate acyltransferase 1, mitochondrial (GPAM)
3. Isododecanoyl-CoA + LPA(a-13:0/0:0) => Coenzyme A + PA(a-13:0/i-12:0); catalyst: 1-acyl-sn-glycerol-3-phosphate acyltransferase epsilon (AGPAT5)
4. PA(a-13:0/i-12:0) + Cytidine triphosphate => CDP-DG(a-13:0/i-12:0) + Pyrophosphate; catalyst: Phosphatidate cytidylyltransferase 2 (CDS2); EC 2.7.7.41
5. CDP-DG(a-13:0/i-12:0) + Glycerol 3-phosphate => Cytidine monophosphate + PGP(a-13:0/i-12:0); catalyst: CDP-diacylglycerol--glycerol-3-phosphate 3-phosphatidyltransferase, mitochondrial (PGS1); EC 2.7.8.5
6. Water + PGP(a-13:0/i-12:0) => PG(a-13:0/i-12:0) + Phosphate; catalyst: Phosphatidylglycerophosphatase and protein-tyrosine phosphatase 1 (PTPMT1)
7. PG(a-13:0/i-12:0) + CDP-DG(i-22:0/a-21:0) => CL(a-13:0/i-12:0/i-22:0/a-21:0) + Cytidine monophosphate; catalyst: Cardiolipin synthase (CRLS1)

Linked pathways:
Glycolysis via Dihydroxyacetone phosphate

Proteins:
Phosphatidate cytidylyltransferase 2 (CDS2, O95674); Cardiolipin synthase (CRLS1, Q9UJA2); CDP-diacylglycerol--glycerol-3-phosphate 3-phosphatidyltransferase, mitochondrial (PGS1, Q32NB8); Glycerol-3-phosphate acyltransferase 1, mitochondrial (GPAM, Q9HCL2); Glycerol-3-phosphate dehydrogenase [NAD(+)], cytoplasmic (GPD1, P21695); Phosphatidylglycerophosphatase and protein-tyrosine phosphatase 1 (PTPMT1, Q8WUK0); 1-acyl-sn-glycerol-3-phosphate acyltransferase epsilon (AGPAT5, Q9NUQ2)

Metabolites:
Anteisotridecanoyl-CoA; CDP-DG(a-13:0/i-12:0); CDP-DG(i-22:0/a-21:0); CL(a-13:0/i-12:0/i-22:0/a-21:0); Coenzyme A; Cytidine monophosphate; Cytidine triphosphate; Dihydroxyacetone phosphate; Glycerol 3-phosphate; Hydrogen Ion; Isododecanoyl-CoA; LPA(a-13:0/0:0); NAD; NADH; PA(a-13:0/i-12:0); PG(a-13:0/i-12:0); PGP(a-13:0/i-12:0); Phosphate; Pyrophosphate; Water

References:
PMID 16678169, PMID 21173190, PMID 22409430, PMID 18238778, PMID 16460752, PMID 24549054, PMID 7772607, PMID 14702039, PMID 17974005